azospira_genomic (mishakula-group/community_sampling): reductive TCA cycle I
Organism: an organism or community that the file does not name
23 reactions and 10 genes.
The model file names no subsystems; reactions are grouped by the subsystem or pathway that their identifiers have in BiGG, VMH, KEGG or MetaCyc, so a group may be only a fragment of its pathway.

1. (S)-malate:NAD+ oxidoreductase (oryzae_MDH_oryzae_c), EC 1.1.1.37
   NAD0 [oryzae_c] + L-Malate0 [oryzae_c] + 0.01 oryzae_MDH_oryzae_c upper bound [fraction_reaction] ⇌ H+0 [oryzae_c] + NADH0 [oryzae_c] + Oxaloacetate0 [oryzae_c] + 0.01 oryzae_MDH_oryzae_c lower bound [fraction_reaction]
   Genes: oryzae_NC_016616_1_2349163_2348180

2. oxalosuccinate carboxy-lyase (2-oxoglutarate-forming) (oryzae_r0082_oryzae_c), EC 1.1.1.42
   H+0 [oryzae_c] + Oxalosuccinate0 [oryzae_c] + 0.01 oryzae_r0082_oryzae_c upper bound [fraction_reaction] → CO20 [oryzae_c] + 2-Oxoglutarate0 [oryzae_c]
   Genes: oryzae_NC_016616_1_3535485_3537689 or oryzae_NC_016616_1_3538091_3539287

3. 2-oxoglutarate synthase (oryzae_rxn31312_oryzae_c0_oryzae_c), EC 1.2.7.3, 1.2.7.9
   H+0 [oryzae_c] + CO20 [oryzae_c] + Succinyl-CoA0 [oryzae_c] + 2 Reducedferredoxin0 [oryzae_c] + 0.01 oryzae_rxn31312_oryzae_c0_oryzae_c upper bound [fraction_reaction] ⇌ 2-Oxoglutarate0 [oryzae_c] + CoA0 [oryzae_c] + 2 Oxidizedferredoxin0 [oryzae_c] + 0.01 oryzae_rxn31312_oryzae_c0_oryzae_c lower bound [fraction_reaction]

4. Succinate:CoA ligase (ADP-forming) (oryzae_SUCLm_oryzae_c), EC 6.2.1.5
   ATP0 [oryzae_c] + CoA0 [oryzae_c] + Succinate0 [oryzae_c] + 0.01 oryzae_SUCLm_oryzae_c upper bound [fraction_reaction] ⇌ Phosphate0 [oryzae_c] + ADP0 [oryzae_c] + Succinyl-CoA0 [oryzae_c] + 0.01 oryzae_SUCLm_oryzae_c lower bound [fraction_reaction]
   Genes: oryzae_NC_016616_1_1500292_1501449 and oryzae_NC_016616_1_1501464_1502354

5. Itaconate:CoA ligase (ADP-forming) (oryzae_ITCOALm_oryzae_c), EC 6.2.1.5
   H+0 [oryzae_c] + ATP0 [oryzae_c] + CoA0 [oryzae_c] + Itaconate0 [oryzae_c] + 0.01 oryzae_ITCOALm_oryzae_c upper bound [fraction_reaction] ⇌ Phosphate0 [oryzae_c] + ADP0 [oryzae_c] + Itaconyl-CoA0 [oryzae_c] + 0.01 oryzae_ITCOALm_oryzae_c lower bound [fraction_reaction]
   Genes: oryzae_NC_016616_1_1500292_1501449 and oryzae_NC_016616_1_1501464_1502354

6. Isocitrate:NADP+ oxidoreductase (oryzae_r0422_oryzae_c), EC 1.1.1.42
   NADP0 [oryzae_c] + Isocitrate0 [oryzae_c] + 0.01 oryzae_r0422_oryzae_c upper bound [fraction_reaction] ⇌ H+0 [oryzae_c] + NADPH0 [oryzae_c] + Oxalosuccinate0 [oryzae_c] + 0.01 oryzae_r0422_oryzae_c lower bound [fraction_reaction]
   Genes: oryzae_NC_016616_1_3535485_3537689 or oryzae_NC_016616_1_3538091_3539287

7. Isocitrate:NADP+ oxidoreductase (oryzae_rxn15278_oryzae_c0_oryzae_c), EC 1.1.1.42
   NADP0 [oryzae_c] + D-threo-Isocitric acid0 [oryzae_c] + 0.01 oryzae_rxn15278_oryzae_c0_oryzae_c upper bound [fraction_reaction] ⇌ H+0 [oryzae_c] + NADPH0 [oryzae_c] + Oxalosuccinate0 [oryzae_c] + 0.01 oryzae_rxn15278_oryzae_c0_oryzae_c lower bound [fraction_reaction]
   Genes: oryzae_NC_016616_1_3535485_3537689 or oryzae_NC_016616_1_3538091_3539287

8. Isocitrate:NADP+ oxidoreductase (oryzae_rxn15279_oryzae_c0_oryzae_c), EC 1.1.1.42
   NADP0 [oryzae_c] + D-erythro-Isocitric acid0 [oryzae_c] + 0.01 oryzae_rxn15279_oryzae_c0_oryzae_c upper bound [fraction_reaction] ⇌ H+0 [oryzae_c] + NADPH0 [oryzae_c] + Oxalosuccinate0 [oryzae_c] + 0.01 oryzae_rxn15279_oryzae_c0_oryzae_c lower bound [fraction_reaction]
   Genes: oryzae_NC_016616_1_3535485_3537689 or oryzae_NC_016616_1_3538091_3539287

9. (S)-malate hydro-lyase (fumarate-forming) (oryzae_FUM_oryzae_c), EC 4.2.1.2
   L-Malate0 [oryzae_c] + 0.01 oryzae_FUM_oryzae_c upper bound [fraction_reaction] ⇌ H2O0 [oryzae_c] + Fumarate0 [oryzae_c] + 0.01 oryzae_FUM_oryzae_c lower bound [fraction_reaction]
   Genes: oryzae_NC_016616_1_3744827_3746209 or oryzae_NC_016616_1_954064_955434

10. fumarate reductase (oryzae_rxn08527_oryzae_c0_oryzae_c), EC 1.3.5.1
   Fumarate0 + Menaquinol 80 → Succinate0 + Menaquinone 80  (oryzae_c)
   Genes: oryzae_NC_016616_1_2350975_2352750 or oryzae_NC_016616_1_2352799_2353485 Closed in the default model.

11. fumarate reductase complex (i.e. FRD, involved in anaerobic respiration, repressed in aerobic respiration) (oryzae_SUCDi_oryzae_c), EC 1.3.5.1
   Succinate0 [oryzae_c] + Ubiquinone-80 [oryzae_c] + 0.01 oryzae_SUCDi_oryzae_c upper bound [fraction_reaction] → Fumarate0 [oryzae_c] + Ubiquinol-80 [oryzae_c]
   Genes: oryzae_NC_016616_1_2350975_2352750 or oryzae_NC_016616_1_2352799_2353485

12. fumarate reductase (oryzae_rxn08528_oryzae_c0_oryzae_c), EC 1.3.5.1
   Fumarate0 [oryzae_c] + 2-Demethylmenaquinol 80 [oryzae_c] + 0.01 oryzae_rxn08528_oryzae_c0_oryzae_c upper bound [fraction_reaction] → Succinate0 [oryzae_c] + 2-Demethylmenaquinone 80 [oryzae_c]
   Genes: oryzae_NC_016616_1_2350975_2352750 or oryzae_NC_016616_1_2352799_2353485

13. succinate dehydrogenase (menaquinol 7:0 proton) (oryzae_rxn13706_c0), EC 1.3.5.1
   Fumarate0 [oryzae_c] + mql70 [oryzae_e] + 0.01 oryzae_rxn13706_c0 upper bound [fraction_reaction] ⇌ Succinate0 [oryzae_c] + Menaquinone 70 [oryzae_e] + 0.01 oryzae_rxn13706_c0 lower bound [fraction_reaction]
   Genes: oryzae_NC_016616_1_2350975_2352750 or oryzae_NC_016616_1_2352799_2353485

14. citrate hydro-lyase (cis-aconitate-forming) (oryzae_ACONTa_oryzae_c), EC 4.2.1.3, 4.2.1.4
   Citrate0 [oryzae_c] + 0.01 oryzae_ACONTa_oryzae_c upper bound [fraction_reaction] ⇌ H2O0 [oryzae_c] + cis-Aconitate0 [oryzae_c] + 0.01 oryzae_ACONTa_oryzae_c lower bound [fraction_reaction]
   Genes: oryzae_NC_016616_1_2342477_2345065

15. isocitrate hydro-lyase (cis-aconitate-forming) (oryzae_ACONTb_oryzae_c), EC 4.2.1.3, 4.2.1.4
   Isocitrate0 [oryzae_c] + 0.01 oryzae_ACONTb_oryzae_c upper bound [fraction_reaction] ⇌ H2O0 [oryzae_c] + cis-Aconitate0 [oryzae_c] + 0.01 oryzae_ACONTb_oryzae_c lower bound [fraction_reaction]
   Genes: oryzae_NC_016616_1_2342477_2345065

16. isocitrate hydro-lyase (cis-aconitate-forming) (oryzae_rxn15280_oryzae_c0_oryzae_c), EC 4.2.1.3, 4.2.1.4
   D-threo-Isocitric acid0 [oryzae_c] + 0.01 oryzae_rxn15280_oryzae_c0_oryzae_c upper bound [fraction_reaction] ⇌ H2O0 [oryzae_c] + cis-Aconitate0 [oryzae_c] + 0.01 oryzae_rxn15280_oryzae_c0_oryzae_c lower bound [fraction_reaction]
   Genes: oryzae_NC_016616_1_2342477_2345065

17. isocitrate hydro-lyase (cis-aconitate-forming) (oryzae_rxn15281_oryzae_c0_oryzae_c), EC 4.2.1.3, 4.2.1.4
   D-erythro-Isocitric acid0 [oryzae_c] + 0.01 oryzae_rxn15281_oryzae_c0_oryzae_c upper bound [fraction_reaction] ⇌ H2O0 [oryzae_c] + cis-Aconitate0 [oryzae_c] + 0.01 oryzae_rxn15281_oryzae_c0_oryzae_c lower bound [fraction_reaction]
   Genes: oryzae_NC_016616_1_2342477_2345065

18. citrate hydroxymutase (oryzae_ACONT_oryzae_c), EC 4.2.1.3, 4.2.1.4
   Citrate0 [oryzae_c] + 0.01 oryzae_ACONT_oryzae_c upper bound [fraction_reaction] ⇌ Isocitrate0 [oryzae_c] + 0.01 oryzae_ACONT_oryzae_c lower bound [fraction_reaction]
   Genes: oryzae_NC_016616_1_2342477_2345065

19. Isocitrate:NADP+ oxidoreductase (decarboxylating) (oryzae_ICDHhr_oryzae_c), EC 1.1.1.42
   NADP0 [oryzae_c] + Isocitrate0 [oryzae_c] + 0.01 oryzae_ICDHhr_oryzae_c upper bound [fraction_reaction] → CO20 [oryzae_c] + 2-Oxoglutarate0 [oryzae_c] + NADPH0 [oryzae_c]
   Genes: oryzae_NC_016616_1_3535485_3537689 or oryzae_NC_016616_1_3538091_3539287

20. citrate hydroxymutase (oryzae_rxn15171_oryzae_c0_oryzae_c), EC 4.2.1.3, 4.2.1.4
   Citrate0 [oryzae_c] + 0.01 oryzae_rxn15171_oryzae_c0_oryzae_c upper bound [fraction_reaction] ⇌ D-threo-Isocitric acid0 [oryzae_c] + 0.01 oryzae_rxn15171_oryzae_c0_oryzae_c lower bound [fraction_reaction]
   Genes: oryzae_NC_016616_1_2342477_2345065

21. Isocitrate:NADP+ oxidoreductase (decarboxylating) (oryzae_rxn15022_oryzae_c0_oryzae_c), EC 1.1.1.42
   NADP0 [oryzae_c] + D-threo-Isocitric acid0 [oryzae_c] + 0.01 oryzae_rxn15022_oryzae_c0_oryzae_c upper bound [fraction_reaction] → CO20 [oryzae_c] + 2-Oxoglutarate0 [oryzae_c] + NADPH0 [oryzae_c]
   Genes: oryzae_NC_016616_1_3535485_3537689 or oryzae_NC_016616_1_3538091_3539287

22. citrate hydroxymutase (oryzae_rxn15172_oryzae_c0_oryzae_c), EC 4.2.1.3, 4.2.1.4
   Citrate0 [oryzae_c] + 0.01 oryzae_rxn15172_oryzae_c0_oryzae_c upper bound [fraction_reaction] ⇌ D-erythro-Isocitric acid0 [oryzae_c] + 0.01 oryzae_rxn15172_oryzae_c0_oryzae_c lower bound [fraction_reaction]
   Genes: oryzae_NC_016616_1_2342477_2345065

23. Isocitrate:NADP+ oxidoreductase (decarboxylating) (oryzae_rxn15023_oryzae_c0_oryzae_c), EC 1.1.1.42
   NADP0 [oryzae_c] + D-erythro-Isocitric acid0 [oryzae_c] + 0.01 oryzae_rxn15023_oryzae_c0_oryzae_c upper bound [fraction_reaction] → CO20 [oryzae_c] + 2-Oxoglutarate0 [oryzae_c] + NADPH0 [oryzae_c]
   Genes: oryzae_NC_016616_1_3535485_3537689 or oryzae_NC_016616_1_3538091_3539287

Genes: oryzae_NC_016616_1_3535485_3537689, oryzae_NC_016616_1_3538091_3539287, oryzae_NC_016616_1_2349163_2348180, oryzae_NC_016616_1_1500292_1501449, oryzae_NC_016616_1_1501464_1502354, oryzae_NC_016616_1_3744827_3746209, oryzae_NC_016616_1_954064_955434, oryzae_NC_016616_1_2342477_2345065, oryzae_NC_016616_1_2350975_2352750, oryzae_NC_016616_1_2352799_2353485